iML1515_predicted_GECKO (SchubertP/DeleteriousGenes): Reactions with no subsystem (part 5 of 5)
Organism: Escherichia coli str. K-12 substr. MG1655
1511 reactions and 1496 genes.

- total protein pool => Thioredoxin reductase in the cytosol. conc prot P0A9P4, encoded by trxB.
- total protein pool => Histidine biosynthesis bifunctional protein HisIE [Includes: Phosphoribosyl-AMP cyclohydrolase in the cytosol. conc prot P06989, encoded by hisI.
- total protein pool => Allantoate amidohydrolase in the cytosol. conc prot P77425, encoded by allC.
- total protein pool => 3-hydroxy-5-phosphonooxypentane-2,4-dione thiolase in the cytosol. conc prot P76143, encoded by lsrF.
- total protein pool => 2,3-bisphosphoglycerate-dependent phosphoglycerate mutase in the cytosol. conc prot P62707, encoded by gpmA.
- total protein pool => Potassium-transporting ATPase ATP-binding subunit in the cytosol. conc prot P03960, encoded by kdpB.
- total protein pool => Multidrug transporter MdfA in the cytosol. conc prot P0AEY8, encoded by mdfA.
- total protein pool => Rhamnulose-1-phosphate aldolase in the cytosol. conc prot P32169, encoded by rhaD.
- total protein pool => Dihydroneopterin aldolase in the cytosol. conc prot P0AC16, encoded by folB.
- total protein pool => Ferrochelatase in the cytosol. conc prot P23871, encoded by hemH.
- total protein pool => Outer membrane protein TolC in the cytosol. conc prot P02930, encoded by tolC.
- total protein pool => Autoinducer 2 import system permease protein LsrD in the cytosol. conc prot P0AFS1, encoded by lsrD.
- total protein pool => Putative allantoin permease in the cytosol. conc prot P75712, encoded by allW.
- total protein pool => Hydroxypyruvate isomerase in the cytosol. conc prot P30147, encoded by hyi.
- total protein pool => Potassium-transporting ATPase potassium-binding subunit in the cytosol. conc prot P03959, encoded by kdpA.
- total protein pool => Formyltetrahydrofolate deformylase in the cytosol. conc prot P37051, encoded by purU.
- total protein pool => Anaerobic dimethyl sulfoxide reductase chain C in the cytosol. conc prot P18777, encoded by dmsC.
- total protein pool => 3-deoxy-manno-octulosonate cytidylyltransferase in the cytosol. conc prot P04951, encoded by kdsB.
- total protein pool => Putative aliphatic sulfonates-binding protein in the cytosol. conc prot P75853, encoded by ssuA.
- total protein pool => Dihydroorotase in the cytosol. conc prot P05020, encoded by pyrC.
- total protein pool => L-arabinose-binding periplasmic protein in the cytosol. conc prot P02924, encoded by araF.
- total protein pool => CDP-diacylglycerol--glycerol-3-phosphate 3-phosphatidyltransferase in the cytosol. conc prot P0ABF8, encoded by pgsA.
- total protein pool => NAD(P) transhydrogenase subunit beta in the cytosol. conc prot P0AB67, encoded by pntB.
- total protein pool => Periplasmic nitrate reductase in the cytosol. conc prot P33937, encoded by napA.
- total protein pool => Arsenate reductase in the cytosol. conc prot P0AB96, encoded by arsC.
- total protein pool => Farnesyl diphosphate synthase in the cytosol. conc prot P22939, encoded by ispA.
- total protein pool => D-tagatose-1,6-bisphosphate aldolase subunit GatZ in the cytosol. conc prot P0C8J8, encoded by gatZ.
- total protein pool => Polyphosphate kinase in the cytosol. conc prot P0A7B1, encoded by ppk.
- total protein pool => 2,5-diketo-D-gluconic acid reductase B in the cytosol. conc prot P30863, encoded by dkgB.
- total protein pool => 1-deoxy-D-xylulose 5-phosphate reductoisomerase in the cytosol. conc prot P45568, encoded by dxr.
- total protein pool => Lactose permease in the cytosol. conc prot P02920, encoded by lacY.
- total protein pool => Oxalyl-CoA decarboxylase in the cytosol. conc prot P0AFI0, encoded by oxc.
- total protein pool => C4-dicarboxylate transporter DcuA in the cytosol. conc prot P0ABN5, encoded by dcuA.
- total protein pool => D-allose kinase in the cytosol. conc prot P32718, encoded by alsK.
- total protein pool => Protoheme IX farnesyltransferase in the cytosol. conc prot P0AEA5, encoded by cyoE.
- total protein pool => Multidrug efflux pump subunit AcrA in the cytosol. conc prot P0AE06, encoded by acrA.
- total protein pool => Protein TonB in the cytosol. conc prot P02929, encoded by tonB.
- total protein pool => Nitrate reductase molybdenum cofactor assembly chaperone NarJ in the cytosol. conc prot P0AF26, encoded by narJ.
- total protein pool => Probable D,D-dipeptide transport ATP-binding protein DdpF in the cytosol. conc prot P77622, encoded by ddpF.
- total protein pool => Probable L-galactonate transporter in the cytosol. conc prot P39398, encoded by lgoT.
- total protein pool => D-allose-binding periplasmic protein in the cytosol. conc prot P39265, encoded by alsB.
- total protein pool => Glutamine transport ATP-binding protein GlnQ in the cytosol. conc prot P10346, encoded by glnQ.
- total protein pool => 6-phosphogluconate dehydrogenase, decarboxylating in the cytosol. conc prot P00350, encoded by gnd.
- total protein pool => Galactarate dehydratase in the cytosol. conc prot P39829, encoded by garD.
- total protein pool => N-acetylmannosamine kinase in the cytosol. conc prot P45425, encoded by nanK.
- total protein pool => Iron(3+)-hydroxamate-binding protein FhuD in the cytosol. conc prot P07822, encoded by fhuD.
- total protein pool => Glucarate dehydratase-related protein in the cytosol. conc prot Q46915, encoded by gudX.
- total protein pool => 3-octaprenyl-4-hydroxybenzoate carboxy-lyase in the cytosol. conc prot P0AAB4, encoded by ubiD.
- total protein pool => L-2-hydroxyglutarate dehydrogenase in the cytosol. conc prot P37339, encoded by lhgD.
- total protein pool => 6-phospho-beta-glucosidase BglA in the cytosol. conc prot Q46829, encoded by bglA.
- total protein pool => PTS system mannitol-specific cryptic EIICB component in the cytosol. conc prot P69826, encoded by cmtA.
- total protein pool => Lipopolysaccharide export system permease protein LptG in the cytosol. conc prot P0ADC6, encoded by lptG.
- total protein pool => D-serine dehydratase in the cytosol. conc prot P00926, encoded by dsdA.
- total protein pool => PEP-dependent dihydroxyacetone kinase, phosphoryl donor subunit DhaM in the cytosol. conc prot P37349, encoded by dhaM.
- total protein pool => Molybdenum cofactor guanylyltransferase in the cytosol. conc prot P32173, encoded by mobA.
- total protein pool [cytosol] => Thiosulfate sulfurtransferase PspE [periplasm]. conc prot P23857, encoded by pspE.
- total protein pool => Ribulose-phosphate 3-epimerase in the cytosol. conc prot P0AG07, encoded by rpe.
- total protein pool => Pyrimidine monooxygenase RutA in the cytosol. conc prot P75898, encoded by rutA.
- total protein pool => L(+)-tartrate dehydratase subunit beta in the cytosol. conc prot P0AC35, encoded by ttdB.
- total protein pool => Dephospho-CoA kinase in the cytosol. conc prot P0A6I9, encoded by coaE.
- total protein pool => Nitrate/nitrite antiporter NarK in the cytosol. conc prot P10903, encoded by narK.
- total protein pool => UDP-N-acetyl-D-mannosamine dehydrogenase in the cytosol. conc prot P27829, encoded by wecC.
- total protein pool => Cytosine permease in the cytosol. conc prot P0AA82, encoded by codB.
- total protein pool => Pyruvate kinase II in the cytosol. conc prot P21599, encoded by pykA.
- total protein pool => Ascorbate-specific PTS system EIIA component in the cytosol. conc prot P69820, encoded by ulaC.
- total protein pool => Pyridoxine/pyridoxal/pyridoxamine kinase in the cytosol. conc prot P40191, encoded by pdxK.
- total protein pool => 3-(3-hydroxy-phenyl)propionate/3-hydroxycinnamic acid hydroxylase in the cytosol. conc prot P77397, encoded by mhpA.
- total protein pool => Putative dimethyl sulfoxide reductase chain YnfE in the cytosol. conc prot P77374, encoded by ynfE.
- total protein pool => Bifunctional aldehyde-alcohol dehydrogenase AdhE in the cytosol. conc prot P0A9Q7, encoded by adhE.
- total protein pool => PTS system mannitol-specific EIICBA component in the cytosol. conc prot P00550, encoded by mtlA.
- total protein pool => HMP-PP phosphatase in the cytosol. conc prot P46891, encoded by cof.
- total protein pool => Uncharacterized transporter YaaJ in the cytosol. conc prot P30143, encoded by yaaJ.
- total protein pool => Voltage-gated ClC-type chloride channel ClcB in the cytosol. conc prot P76175, encoded by clcB.
- total protein pool => Lysine exporter LysO in the cytosol. conc prot P75826, encoded by lysO.
- total protein pool => Formate dehydrogenase, nitrate-inducible, cytochrome b556(Fdn) subunit in the cytosol. conc prot P0AEK7, encoded by fdnI.
- total protein pool => Acyl carrier protein phosphodiesterase in the cytosol. conc prot P21515, encoded by acpH.
- total protein pool => Fructose-1-phosphate phosphatase YqaB in the cytosol. conc prot P77475, encoded by yqaB.
- total protein pool => Glycine cleavage system H protein in the cytosol. conc prot P0A6T9, encoded by gcvH.
- total protein pool => Phenylalanine-specific permease in the cytosol. conc prot P24207, encoded by pheP.
- total protein pool => Glutamate synthase [NADPH] small chain in the cytosol. conc prot P09832, encoded by gltD.
- total protein pool => Glutamate/aspartate import permease protein GltJ in the cytosol. conc prot P0AER3, encoded by gltJ.
- total protein pool => L-aspartate oxidase in the cytosol. conc prot P10902, encoded by nadB.
- total protein pool => Formate hydrogenlyase subunit 2 in the cytosol. conc prot P0AAK1, encoded by hycB.
- total protein pool => Iron-sulfur cluster repair protein YtfE in the cytosol. conc prot P69506, encoded by ytfE.
- total protein pool => 1,4-alpha-glucan branching enzyme GlgB in the cytosol. conc prot P07762, encoded by glgB.
- total protein pool => S-formylglutathione hydrolase YeiG in the cytosol. conc prot P33018, encoded by yeiG.
- total protein pool => Uroporphyrinogen-III synthase in the cytosol. conc prot P09126, encoded by hemD.
- total protein pool => Xylulose kinase in the cytosol. conc prot P09099, encoded by xylB.
- total protein pool => Sugar efflux transporter in the cytosol. conc prot P31122, encoded by ydeA.
- total protein pool => PTS system N-acetylmuramic acid-specific EIIBC component in the cytosol. conc prot P77272, encoded by murP.
- total protein pool => Glycerol-3-phosphate dehydrogenase [NAD(P)+] in the cytosol. conc prot P0A6S7, encoded by gpsA.
- total protein pool => Molybdopterin synthase catalytic subunit in the cytosol. conc prot P30749, encoded by moaE.
- total protein pool [cytosol] => O-antigen ligase [periplasm]. conc prot P27243, encoded by waaL.
- total protein pool => Nickel-binding periplasmic protein in the cytosol. conc prot P33590, encoded by nikA.
- total protein pool => Trehalose-6-phosphate hydrolase in the cytosol. conc prot P28904, encoded by treC.
- total protein pool => NAD(P) transhydrogenase subunit alpha in the cytosol. conc prot P07001, encoded by pntA.
- total protein pool => Ornithine carbamoyltransferase subunit I in the cytosol. conc prot P04391, encoded by argI.
- total protein pool => Sulfite reductase [NADPH] hemoprotein beta-component in the cytosol. conc prot P17846, encoded by cysI.
- total protein pool => Small ribosomal subunit biogenesis GTPase RsgA in the cytosol. conc prot P39286, encoded by rsgA.
- total protein pool => Putative cryptic phosphonate transport system permease protein PhnE1 in the cytosol. conc prot P0DP69, encoded by phnE1.
- total protein pool => NAD(P)H dehydrogenase in the cytosol. conc prot P0A8G6, encoded by wrbA.
- total protein pool => L-cystine transport system permease protein TcyL in the cytosol. conc prot P0AFT2, encoded by tcyL.
- total protein pool => Isopentenyl-diphosphate Delta-isomerase in the cytosol. conc prot Q46822, encoded by idi.
- total protein pool => 3-dehydroquinate synthase in the cytosol. conc prot P07639, encoded by aroB.
- total protein pool => Glycerol-3-phosphate acyltransferase in the cytosol. conc prot P0A7A7, encoded by plsB.
- total protein pool => Guanosine-5'-triphosphate,3'-diphosphate pyrophosphatase in the cytosol. conc prot P25552, encoded by gpp.
- total protein pool [cytosol] => Porin OmpL [extracellular space]. conc prot P76773, encoded by ompL.
- total protein pool => Amino-acid acetyltransferase in the cytosol. conc prot P0A6C5, encoded by argA.
- total protein pool => Diguanylate cyclase DgcP in the cytosol. conc prot P76245, encoded by dgcP.
- total protein pool => Anaerobic C4-dicarboxylate transporter DcuB in the cytosol. conc prot P0ABN9, encoded by dcuB.
- total protein pool => Cytochrome bd-I ubiquinol oxidase subunit X in the cytosol. conc prot P56100, encoded by cydX.
- total protein pool => Putative 1,2-phenylacetyl-CoA epoxidase, subunit D in the cytosol. conc prot P76080, encoded by paaD.
- total protein pool => Nucleoside permease NupC in the cytosol. conc prot P0AFF2, encoded by nupC.
- total protein pool => Alpha-D-ribose 1-methylphosphonate 5-triphosphate diphosphatase in the cytosol. conc prot P16689, encoded by phnM.
- total protein pool => Trifunctional NAD biosynthesis/regulator protein NadR [Includes: Transcriptional regulator NadR; Nicotinamide mononucleotide adenylyltransferase in the cytosol. conc prot P27278, encoded by nadR.
- total protein pool => Citrate lyase acyl carrier protein in the cytosol. conc prot P69330, encoded by citD.
- total protein pool => Formate dehydrogenase-O major subunit in the cytosol. conc prot P32176, encoded by fdoG.
- total protein pool => Fumarate hydratase class I, anaerobic in the cytosol. conc prot P14407, encoded by fumB.
- total protein pool => S-ribosylhomocysteine lyase in the cytosol. conc prot P45578, encoded by luxS.
- total protein pool => Ferric siderophore reductase in the cytosol. conc prot P39405, encoded by fhuF.
- total protein pool => Serine transporter SdaC in the cytosol. conc prot P0AAD6, encoded by sdaC.
- total protein pool => Putrescine transport system permease protein PotH in the cytosol. conc prot P31135, encoded by potH.
- total protein pool => D-galactose/methyl-galactoside binding periplasmic protein MglB in the cytosol. conc prot P0AEE5, encoded by mglB.
- total protein pool => Probable Ni/Fe-hydrogenase 1 B-type cytochrome subunit in the cytosol. conc prot P0AAM1, encoded by hyaC.
- total protein pool => Cytosine deaminase in the cytosol. conc prot P25524, encoded by codA.
- total protein pool => Bifunctional in the cytosol. conc prot P0AG24, encoded by spoT.
- total protein pool => Phospho-2-dehydro-3-deoxyheptonate aldolase, Phe-sensitive in the cytosol. conc prot P0AB91, encoded by aroG.
- total protein pool => Putative xanthine dehydrogenase FAD-binding subunit XdhB in the cytosol. conc prot Q46800, encoded by xdhB.
- total protein pool => L-lactate permease in the cytosol. conc prot P33231, encoded by lldP.
- total protein pool => Uncharacterized oxidoreductase YghA in the cytosol. conc prot P0AG84, encoded by yghA.
- total protein pool => Sulfate transport system permease protein CysT in the cytosol. conc prot P16701, encoded by cysU.
- total protein pool => Thiamine import ATP-binding protein ThiQ in the cytosol. conc prot P31548, encoded by thiQ.
- total protein pool => Aspartate 1-decarboxylase in the cytosol. conc prot P0A790, encoded by panD.
- total protein pool => Altronate oxidoreductase in the cytosol. conc prot P0A6L7, encoded by uxaB.
- total protein pool => Heme exporter protein B in the cytosol. conc prot P0ABL8, encoded by ccmB.
- total protein pool => Alanine racemase, catabolic in the cytosol. conc prot P29012, encoded by dadX.
- total protein pool => N-acetylglucosamine-6-phosphate deacetylase in the cytosol. conc prot P0AF18, encoded by nagA.
- total protein pool => dTDP-glucose 4,6-dehydratase 2 in the cytosol. conc prot P27830, encoded by rffG.
- total protein pool => Putative pyrimidine permease RutG in the cytosol. conc prot P75892, encoded by rutG.
- total protein pool => Maltose/maltodextrin import ATP-binding protein MalK in the cytosol. conc prot P68187, encoded by malK.
- total protein pool => 2-octaprenyl-6-methoxyphenol hydroxylase in the cytosol. conc prot P25534, encoded by ubiH.
- total protein pool => Sodium/pantothenate symporter in the cytosol. conc prot P16256, encoded by panF.
- total protein pool => Mechanosensitive channel MscK in the cytosol. conc prot P77338, encoded by mscK.
- total protein pool => Methylmalonyl-CoA decarboxylase in the cytosol. conc prot P52045, encoded by scpB.
- total protein pool => D-galactonate dehydratase in the cytosol. conc prot Q6BF17, encoded by dgoD.
- total protein pool => Ureidoglycolate lyase in the cytosol. conc prot P77731, encoded by allA.
- total protein pool => Protein NrfD in the cytosol. conc prot P32709, encoded by nrfD.
- total protein pool => Uncharacterized protein YgaH in the cytosol. conc prot P43667, encoded by ygaH.
- total protein pool => Putative aliphatic sulfonates transport permease protein SsuC in the cytosol. conc prot P75851, encoded by ssuC.
- total protein pool => Histidine/lysine/arginine/ornithine transport ATP-binding protein HisP in the cytosol. conc prot P07109, encoded by hisP.
- total protein pool => Pyrimidine 5'-nucleotidase YjjG in the cytosol. conc prot P0A8Y1, encoded by yjjG.
- total protein pool => High-affinity zinc uptake system protein ZnuA in the cytosol. conc prot P39172, encoded by znuA.
- total protein pool => GTP 3',8-cyclase in the cytosol. conc prot P30745, encoded by moaA.
- total protein pool => Probable acrylyl-CoA reductase AcuI in the cytosol. conc prot P26646, encoded by yhdH.
- total protein pool => Dihydrolipoyllysine-residue succinyltransferase component of 2-oxoglutarate dehydrogenase complex in the cytosol. conc prot P0AFG6, encoded by sucB.
- total protein pool => Fumarate reductase subunit C in the cytosol. conc prot P0A8Q0, encoded by frdC.
- total protein pool => Deoxyguanosinetriphosphate triphosphohydrolase in the cytosol. conc prot P15723, encoded by dgt.
- total protein pool => Fructose-1,6-bisphosphatase 1 class 2 in the cytosol. conc prot P0A9C9, encoded by glpX.
- total protein pool => Methionine synthase in the cytosol. conc prot P13009, encoded by metH.
- total protein pool => Probable quinol monooxygenase YgiN in the cytosol. conc prot P0ADU2, encoded by ygiN.
- total protein pool => Glutathione-regulated potassium-efflux system ancillary protein KefF in the cytosol. conc prot P0A754, encoded by kefF.
- total protein pool => Glutathione reductase in the cytosol. conc prot P06715, encoded by gor.
- total protein pool => Adenine permease AdeQ in the cytosol. conc prot P31440, encoded by adeQ.
- total protein pool => Dipeptide transport system permease protein DppB in the cytosol. conc prot P0AEF8, encoded by dppB.
- total protein pool => Molybdopterin-synthase adenylyltransferase in the cytosol. conc prot P12282, encoded by moeB.
- total protein pool => Guanine/hypoxanthine permease GhxP in the cytosol. conc prot P0AF52, encoded by ghxP.
- total protein pool [cytosol] => Alkaline phosphatase [periplasm]. conc prot P00634, encoded by phoA.
- total protein pool => TDP-N-acetylfucosamine:lipid II N-acetylfucosaminyltransferase in the cytosol. conc prot P56258, encoded by wecF.
- total protein pool => Diaminopimelate decarboxylase in the cytosol. conc prot P00861, encoded by lysA.
- total protein pool => Enterobactin synthase component B in the cytosol. conc prot P0ADI4, encoded by entB.
- total protein pool => NADP-dependent malic enzyme in the cytosol. conc prot P76558, encoded by maeB.
- total protein pool [cytosol] => D-alanyl-D-alanine carboxypeptidase DacD [periplasm]. conc prot P33013, encoded by dacD.
- total protein pool => 2-succinyl-5-enolpyruvyl-6-hydroxy-3-cyclohexene-1-carboxylate synthase in the cytosol. conc prot P17109, encoded by menD.
- total protein pool => Dipeptide transport ATP-binding protein DppD in the cytosol. conc prot P0AAG0, encoded by dppD.
- total protein pool => Glutamate synthase [NADPH] large chain in the cytosol. conc prot P09831, encoded by gltB.
- total protein pool [cytosol] => Putative O-antigen polymerase [periplasm]. conc prot P37748, encoded by wbbH.
- total protein pool => Lysine/arginine/ornithine-binding periplasmic protein in the cytosol. conc prot P09551, encoded by argT.
- total protein pool => Gamma-glutamyl phosphate reductase in the cytosol. conc prot P07004, encoded by proA.
- total protein pool => Probable manganese efflux pump MntP in the cytosol. conc prot P76264, encoded by mntP.
- total protein pool => 2-oxoglutarate dehydrogenase E1 component in the cytosol. conc prot P0AFG3, encoded by sucA.
- total protein pool => ATP synthase protein I in the cytosol. conc prot P0ABC0, encoded by atpI.
- total protein pool => 5-amino-6-(5-phospho-D-ribitylamino)uracil phosphatase YigB in the cytosol. conc prot P0ADP0, encoded by yigB.
- total protein pool => Sugar phosphatase YbiV in the cytosol. conc prot P75792, encoded by ybiV.
- total protein pool => 3-phenylpropionate/cinnamic acid dioxygenase subunit beta in the cytosol. conc prot Q47140, encoded by hcaF.
- total protein pool => Spermidine/putrescine transport system permease protein PotB in the cytosol. conc prot P0AFK4, encoded by potB.
- total protein pool => Alcohol dehydrogenase, propanol-preferring in the cytosol. conc prot P39451, encoded by adhP.
- total protein pool => Putrescine importer PuuP in the cytosol. conc prot P76037, encoded by puuP.
- total protein pool => Cysteine synthase A in the cytosol. conc prot P0ABK5, encoded by cysK.
- total protein pool => Succinylornithine transaminase in the cytosol. conc prot P77581, encoded by astC.
- total protein pool => Adenosine deaminase in the cytosol. conc prot P22333, encoded by add.
- total protein pool => 3-methyl-2-oxobutanoate hydroxymethyltransferase in the cytosol. conc prot P31057, encoded by panB.
- total protein pool => Cytochrome c-552 in the cytosol. conc prot P0ABK9, encoded by nrfA.
- total protein pool => Shikimate dehydrogenase in the cytosol. conc prot P15770, encoded by aroE.
- total protein pool => Lipid A biosynthesis palmitoleoyltransferase in the cytosol. conc prot P0ACV2, encoded by lpxP.
- total protein pool => N5-carboxyaminoimidazole ribonucleotide synthase in the cytosol. conc prot P09029, encoded by purK.
- total protein pool => Succinate dehydrogenase hydrophobic membrane anchor subunit in the cytosol. conc prot P0AC44, encoded by sdhD.
- total protein pool => Periplasmic nitrate reductase, electron transfer subunit in the cytosol. conc prot P0ABL3, encoded by napB.
- total protein pool => L-cystine transport system ATP-binding protein TcyN in the cytosol. conc prot P37774, encoded by tcyN.
- total protein pool => Proofreading thioesterase EntH in the cytosol. conc prot P0A8Y8, encoded by entH.
- total protein pool => Formate hydrogenlyase subunit 5 in the cytosol. conc prot P16431, encoded by hycE.
- total protein pool => UTP--glucose-1-phosphate uridylyltransferase in the cytosol. conc prot P0AEP3, encoded by galU.
- total protein pool => 3-hydroxyadipyl-CoA dehydrogenase in the cytosol. conc prot P76083, encoded by paaH.
- total protein pool => L-amino acid N-acyltransferase MnaT in the cytosol. conc prot P76112, encoded by mnaT.
- total protein pool => Iron-binding protein IscA in the cytosol. conc prot P0AAC8, encoded by iscA.
- total protein pool [cytosol] => Phospholipase A1 [periplasm]. conc prot P0A921, encoded by pldA.
- total protein pool => Putative 2,3-dihydroxypropane-1-sulfonate exporter in the cytosol. conc prot P32137, encoded by yihP.
- total protein pool => Aromatic amino acid exporter YddG in the cytosol. conc prot P46136, encoded by yddG.
- total protein pool => Glycerol dehydrogenase in the cytosol. conc prot P0A9S5, encoded by gldA.
- total protein pool => Uncharacterized protein YjbB in the cytosol. conc prot P0AF43, encoded by yjbB.
- total protein pool => Sodium/glutamate symporter in the cytosol. conc prot P0AER8, encoded by gltS.
- total protein pool => Respiratory nitrate reductase 2 beta chain in the cytosol. conc prot P19318, encoded by narY.
- total protein pool => 2-hydroxy-3-oxopropionate reductase in the cytosol. conc prot P0ABQ2, encoded by garR.
- total protein pool => Disulfide bond formation protein B in the cytosol. conc prot P0A6M2, encoded by dsbB.
- total protein pool => L-ribulose-5-phosphate 4-epimerase AraD in the cytosol. conc prot P08203, encoded by araD.
- total protein pool => 2-isopropylmalate synthase in the cytosol. conc prot P09151, encoded by leuA.
- total protein pool => Acylphosphatase in the cytosol. conc prot P0AB65, encoded by yccX.
- total protein pool => 7-cyano-7-deazaguanine synthase in the cytosol. conc prot P77756, encoded by queC.
- total protein pool => Glycerate 2-kinase in the cytosol. conc prot P23524, encoded by garK.
- total protein pool => NADH-quinone oxidoreductase subunit M in the cytosol. conc prot P0AFE8, encoded by nuoM.
- total protein pool => S-(hydroxymethyl)glutathione dehydrogenase in the cytosol. conc prot P25437, encoded by frmA.
- total protein pool => Phosphate acyltransferase in the cytosol. conc prot P27247, encoded by plsX.
- total protein pool => Pantothenate synthetase in the cytosol. conc prot P31663, encoded by panC.
- total protein pool => sn-glycerol-3-phosphate transport system permease protein UgpA in the cytosol. conc prot P10905, encoded by ugpA.
- total protein pool => Ferrienterobactin receptor in the cytosol. conc prot P05825, encoded by fepA.
- total protein pool => Bifunctional protein PaaZ [Includes: 2-oxepin-2(3H)-ylideneacetyl-CoA hydrolase in the cytosol. conc prot P77455, encoded by paaZ.
- total protein pool => Succinate--CoA ligase [ADP-forming] subunit beta in the cytosol. conc prot P0A836, encoded by sucC.
- total protein pool => Formate-dependent phosphoribosylglycinamide formyltransferase in the cytosol. conc prot P33221, encoded by purT.
- total protein pool => Nitric oxide reductase FlRd-NAD(+) reductase in the cytosol. conc prot P37596, encoded by norW.
- total protein pool => Guanine deaminase in the cytosol. conc prot P76641, encoded by guaD.
- total protein pool => Acetaldehyde dehydrogenase in the cytosol. conc prot P77580, encoded by mhpF.
- total protein pool => Biotin sulfoxide reductase in the cytosol. conc prot P20099, encoded by bisC.
- total protein pool => ADP-L-glycero-D-manno-heptose-6-epimerase in the cytosol. conc prot P67910, encoded by rfaD.
- total protein pool => Aldose sugar dehydrogenase YliI in the cytosol. conc prot P75804, encoded by yliI.
- total protein pool => Low-affinity gluconate transporter in the cytosol. conc prot P0AC96, encoded by gntU.
- total protein pool => Oligopeptide transport system permease protein OppC in the cytosol. conc prot P0AFH6, encoded by oppC.
- total protein pool => Glutamate-pyruvate aminotransferase AlaA in the cytosol. conc prot P0A959, encoded by alaA.
- total protein pool => Beta-ketoacyl-[acyl-carrier-protein] synthase III in the cytosol. conc prot P0A6R0, encoded by fabH.
- total protein pool => Enterobactin exporter EntS in the cytosol. conc prot P24077, encoded by entS.
- total protein pool => Fe(3+) dicitrate transport system permease protein FecD in the cytosol. conc prot P15029, encoded by fecD.
- total protein pool => 5-amino-6-(5-phospho-D-ribitylamino)uracil phosphatase YbjI in the cytosol. conc prot P75809, encoded by ybjI.
- total protein pool => Iron(3+)-hydroxamate import ATP-binding protein FhuC in the cytosol. conc prot P07821, encoded by fhuC.
- total protein pool => Ribonucleoside-diphosphate reductase 1 subunit alpha in the cytosol. conc prot P00452, encoded by nrdA.
- total protein pool => L-carnitine/gamma-butyrobetaine antiporter in the cytosol. conc prot P31553, encoded by caiT.
- total protein pool => 3-ketoacyl-CoA thiolase FadA in the cytosol. conc prot P21151, encoded by fadA.
- total protein pool => Thiosulfate-binding protein in the cytosol. conc prot P16700, encoded by cysP.
- total protein pool => Protein NrfC in the cytosol. conc prot P0AAK7, encoded by nrfC.
- total protein pool => Adenosylcobinamide-GDP ribazoletransferase in the cytosol. conc prot P36561, encoded by cobS.
- total protein pool [cytosol] => D-alanyl-D-alanine-carboxypeptidase/endopeptidase AmpH [periplasm]. conc prot P0AD70, encoded by ampH.
- total protein pool => Betaine aldehyde dehydrogenase in the cytosol. conc prot P17445, encoded by betB.
- total protein pool => 1,6-anhydro-N-acetylmuramyl-L-alanine amidase AmpD in the cytosol. conc prot P13016, encoded by ampD.
- total protein pool => Trehalose-6-phosphate phosphatase in the cytosol. conc prot P31678, encoded by otsB.
- total protein pool => Nicotinate phosphoribosyltransferase in the cytosol. conc prot P18133, encoded by pncB.
- total protein pool => NADH-specific methylglyoxal reductase in the cytosol. conc prot P77256, encoded by ydjG.
- total protein pool => PTS system fructose-specific EIIB'BC component in the cytosol. conc prot P20966, encoded by fruA.
- total protein pool => Lysine-specific permease LysP in the cytosol. conc prot P25737, encoded by lysP.
- total protein pool => Glyceraldehyde-3-phosphate dehydrogenase A in the cytosol. conc prot P0A9B2, encoded by gapA.
- total protein pool => Glycogen phosphorylase in the cytosol. conc prot P0AC86, encoded by glgP.
- total protein pool => L(+)-tartrate dehydratase subunit alpha in the cytosol. conc prot P05847, encoded by ttdA.
- total protein pool => (S)-ureidoglycine aminohydrolase in the cytosol. conc prot P75713, encoded by allE.
- total protein pool => Uncharacterized protein YkgE in the cytosol. conc prot P77252, encoded by ykgE.
- total protein pool => Beta-phosphoglucomutase in the cytosol. conc prot P77366, encoded by ycjU.
- total protein pool => Mannose-6-phosphate isomerase in the cytosol. conc prot P00946, encoded by manA.
- total protein pool => PTS system mannose-specific EIIAB component in the cytosol. conc prot P69797, encoded by manX.
- total protein pool => UDP-N-acetylglucosamine--N-acetylmuramyl-(pentapeptide) pyrophosphoryl-undecaprenol N-acetylglucosamine transferase in the cytosol. conc prot P17443, encoded by murG.
- total protein pool => Biopolymer transport protein ExbD in the cytosol. conc prot P0ABV2, encoded by exbD.
- total protein pool => S-adenosylmethionine synthase in the cytosol. conc prot P0A817, encoded by metK.
- total protein pool => Inner membrane ABC transporter permease protein YdcU in the cytosol. conc prot P77156, encoded by ydcU.
- total protein pool => Histidine biosynthesis bifunctional protein HisB [Includes: Histidinol-phosphatase in the cytosol. conc prot P06987, encoded by hisB.
- total protein pool => dITP/XTP pyrophosphatase in the cytosol. conc prot P52061, encoded by rdgB.
- total protein pool => Pyrroline-5-carboxylate reductase in the cytosol. conc prot P0A9L8, encoded by proC.
- total protein pool => Fluoride-specific ion channel FluC in the cytosol. conc prot P37002, encoded by crcB.
- total protein pool => Fumarate reductase iron-sulfur subunit in the cytosol. conc prot P0AC47, encoded by frdB.
- total protein pool => High-affinity branched-chain amino acid transport system permease protein LivM in the cytosol. conc prot P22729, encoded by livM.
- total protein pool => Zinc chaperone YeiR in the cytosol. conc prot P33030, encoded by yeiR.
- total protein pool => 2-hydroxy-6-oxononadienedioate/2-hydroxy-6-oxononatrienedioate hydrolase in the cytosol. conc prot P77044, encoded by mhpC.
- total protein pool => Probable glycerol-3-phosphate acyltransferase in the cytosol. conc prot P60782, encoded by plsY.
- total protein pool => Potassium-transporting ATPase KdpC subunit in the cytosol. conc prot P03961, encoded by kdpC.
- total protein pool => Magnesium transport protein CorA in the cytosol. conc prot P0ABI4, encoded by corA.
- total protein pool [cytosol] => Probable L,D-transpeptidase YcfS [periplasm]. conc prot P75954, encoded by ldtC.
- total protein pool => Uncharacterized ABC transporter ATP-binding protein YdcT in the cytosol. conc prot P77795, encoded by ydcT.
- total protein pool => Phosphatidylglycerophosphatase B in the cytosol. conc prot P0A924, encoded by pgpB.
- total protein pool => Colicin I receptor in the cytosol. conc prot P17315, encoded by cirA.
- total protein pool => NADH-quinone oxidoreductase subunit B in the cytosol. conc prot P0AFC7, encoded by nuoB.
- total protein pool => Glutathione synthetase in the cytosol. conc prot P04425, encoded by gshB.
- total protein pool => L-threonine dehydratase biosynthetic IlvA in the cytosol. conc prot P04968, encoded by ilvA.
- total protein pool => Molybdenum transport system permease protein ModB in the cytosol. conc prot P0AF01, encoded by modB.
- total protein pool => Coenzyme A biosynthesis bifunctional protein CoaBC in the cytosol. conc prot P0ABQ0, encoded by dfp.
- total protein pool => 2-methylisocitrate lyase in the cytosol. conc prot P77541, encoded by prpB.
- total protein pool => Phospho-2-dehydro-3-deoxyheptonate aldolase, Tyr-sensitive in the cytosol. conc prot P00888, encoded by aroF.
- total protein pool => Pyruvate formate-lyase 2-activating enzyme in the cytosol. conc prot P32675, encoded by pflC.
- total protein pool => Bifunctional protein FolD [Includes: Methylenetetrahydrofolate dehydrogenase in the cytosol. conc prot P24186, encoded by folD.
- total protein pool [cytosol] => Peptidoglycan D,D-transpeptidase FtsI [periplasm]. conc prot P0AD68, encoded by ftsI.
- total protein pool => Threonine efflux protein in the cytosol. conc prot P0AG38, encoded by rhtC.
- total protein pool => FMN reductase in the cytosol. conc prot P75893, encoded by rutF.
- total protein pool => L-fucose isomerase in the cytosol. conc prot P69922, encoded by fucI.
- total protein pool => D-amino acid dehydrogenase in the cytosol. conc prot P0A6J5, encoded by dadA.
- total protein pool => Phosphoglycolate phosphatase in the cytosol. conc prot P32662, encoded by gph.
- total protein pool => Potassium-transporting ATPase KdpF subunit in the cytosol. conc prot P36937, encoded by kdpF.
- total protein pool => L-carnitine CoA-transferase in the cytosol. conc prot P31572, encoded by caiB.
- total protein pool => Autoinducer 2 import system permease protein LsrC in the cytosol. conc prot P77672, encoded by lsrC.
- total protein pool => Hypoxanthine phosphoribosyltransferase in the cytosol. conc prot P0A9M2, encoded by hpt.
- total protein pool => L-Ala-D/L-Glu epimerase in the cytosol. conc prot P51981, encoded by ycjG.
- total protein pool [cytosol] => Lipid A 1-diphosphate synthase [periplasm]. conc prot P76445, encoded by lpxT.
- total protein pool => Tetraacyldisaccharide 4'-kinase in the cytosol. conc prot P27300, encoded by lpxK.
- total protein pool => Pyridoxal phosphate phosphatase YbhA in the cytosol. conc prot P21829, encoded by ybhA.
- total protein pool [cytosol] => Endolytic murein transglycosylase [periplasm]. conc prot P28306, encoded by mltG.
- total protein pool => Lipopolysaccharide glucosyltransferase WaaG in the cytosol. conc prot P25740, encoded by waaG.
- total protein pool => L-alanine exporter AlaE in the cytosol. conc prot P64550, encoded by alaE.
- total protein pool => Cysteine desulfurase in the cytosol. conc prot P77444, encoded by sufS.
- total protein pool => Lipid A biosynthesis myristoyltransferase in the cytosol. conc prot P24205, encoded by lpxM.
- total protein pool => Alkanesulfonate monooxygenase in the cytosol. conc prot P80645, encoded by ssuD.
- total protein pool => Tryptophan synthase alpha chain in the cytosol. conc prot P0A877, encoded by trpA.
- total protein pool => Cyclic di-GMP phosphodiesterase PdeF in the cytosol. conc prot P77172, encoded by pdeF.